One subsystem of Path2Models BMID000000140890, a genome-scale metabolic model of Chlamydophila pneumoniae TW-183: 1 reaction and 1 gene.
The model assigns no subsystems; reactions are grouped by the KEGG pathway of their KEGG reaction, so a group may be only a fragment of its pathway. Arrows are two-way because the pipeline did not curate directions.

1. sedoheptulose-7-phosphate:D-glyceraldehyde-3-phosphate glycolaldehydetransferase, EC 2.2.1.-, 2.2.1.1
   sedoheptulose 7-phosphate(2-) + 1-deoxy-1-imino-D-erythrose 4-phosphate <=> 3-amino-3-deoxy-D-fructose 6-phosphate + D-ribose 5-phosphate  (intracellular)
   Genes: tkt [CpB0924]

Subsystem: Biosynthesis of ansamycins